NP_bin_17_pep (JianfengLiu1/Biohydrogen_GEMs_iMeta): Lysine biosynthesis
Organism: an organism or community that the file does not name
3 reactions and 1 gene.
The model file names no subsystems; reactions are grouped by the subsystem or pathway that their identifiers have in BiGG, VMH, KEGG or MetaCyc, so a group may be only a fragment of its pathway.

1. L-2,3,4,5-tetrahydrodipicolinate N2-acetyltransferase, EC 2.3.1.-, 2.3.1.89
   Acetyl-CoA + H2O + 2,3,4,5-Tetrahydrodipicolinate <=> CoA + N-Acetyl-L-2-amino-6-oxopimelate  (cytosol)

2. E N-acetyl-L,L-diaminopimelate aminotransferase, EC 2.6.1.-
   L-Glutamate + N-Acetyl-L-2-amino-6-oxopimelate <=> 2-Oxoglutarate + N6-Acetyl-LL-2,6-diaminoheptanedioate  (cytosol)
   Genes: NP_bin_17_GM000404

3. N-acetyl-L,L-diaminopimelate deacetylase, EC 3.5.1.47
   H2O + N6-Acetyl-LL-2,6-diaminoheptanedioate <=> LL-2,6-Diaminoheptanedioate + Acetate  (cytosol)